GCF_001422545 (apachecolab/GEM-Generation-Pipeline): Fatty Acid Degradation
Organism: an organism or community that the file does not name
5 reactions and 4 genes.
The model file names no subsystems; reactions are grouped by the subsystem or pathway that their identifiers have in BiGG, VMH, KEGG or MetaCyc, so a group may be only a fragment of its pathway.

reaction | equation | compartment | EC | gene rule | PMID
Acyl-CoA dehydrogenase (butanoyl-CoA) | Crotonoyl-CoA + H+ + NADH → Butanoyl-CoA + NAD+ | cytosol | 1.3.1.44, 1.3.1.9, 1.3.99.2 | WP_056848436.1 or WP_056849494.1 or WP_056851129.1 | -
Acyl-CoA dehydrogenase (hexanoyl-CoA) | H+ + Trans-Hex-2-enoyl-CoA + NADH ⇌ Hexanoyl-CoA (n-C6:0CoA) + NAD+ | cytosol | 1.3.1.44 | WP_056849494.1 or WP_056851129.1 | -
Acyl-CoA dehydrogenase (octanoyl-CoA) | NAD+ + Octanoyl-CoA (n-C8:0CoA) ⇌ H+ + NADH + Trans-Oct-2-enoyl-CoA | cytosol | 1.3.99.3 | WP_056849494.1 or WP_056851129.1 | -
Acyl-CoA dehydrogenase (tetradecanoyl-CoA) | NAD+ + Tetradecanoyl-CoA (n-C14:0CoA) ⇌ H+ + NADH + Trans-Tetradec-2-enoyl-CoA | cytosol | 1.3.99.3 | WP_056849494.1 or WP_056851129.1 | -
HBCH | (S)-3-Hydroxybutanoyl-CoA + 4 H+ → Crotonyl-CoA + H2O | cytosol | - | WP_056848229.1 | -

Genes: WP_056848436.1, WP_056849494.1, WP_056851129.1, WP_056848229.1